# Integrated stress response (ISR) signaling pathway - Brachyspira hyodysenteriae JR80
KEGG pathway bhyj04156
Organism: Brachyspira hyodysenteriae JR80 (Prokaryotes > Bacteria > Spirochaetota > Brachyspira)
Derived from the reference map by orthology, which does not show that the pathway is active here.
Only part of this genome's gene assignments is listed here.
Class: Cellular Processes > Cell growth and death

[Genes]
  dnaK (JR80WH_000004): molecular chaperone DnaK [K04043]
  groL (JR80WH_002627): chaperonin GroEL [K04077; EC 5.6.1.7]
